Cardiolipin Biosynthesis CL(a-13:0/17:0/a-21:0/i-24:0) (SMP0302349)

Organism: Mus musculus
Category: Metabolite Pathway / Metabolic

Summary
Cardiolipin (CL) is an important component of the inner mitochondrial membrane where it constitutes about 20% of the total lipid composition. It is essential for the optimal function of numerous enzymes that are involved in mitochondrial energy metabolism (Wikipedia). Cardiolipin biosynthesis occurs mainly in the mitochondria, but there also exists an alternative synthesis route for CDP-diacylglycerol that takes place in the endoplasmic reticulum. This second route may supplement this pathway. All membrane-localized enzymes are coloured dark green in the image. First, dihydroxyacetone phosphate (or glycerone phosphate) from glycolysis is used by the cytosolic enzyme glycerol-3-phosphate dehydrogenase [NAD(+)] to synthesize sn-glycerol 3-phosphate. Second, the mitochondrial outer membrane enzyme glycerol-3-phosphate acyltransferase esterifies an acyl-group to the sn-1 position of sn-glycerol 3-phosphate to form 1-acyl-sn-glycerol 3-phosphate (lysophosphatidic acid or LPA). Third, the enzyme 1-acyl-sn-glycerol-3-phosphate acyltransferase converts LPA into phosphatidic acid (PA or 1,2-diacyl-sn-glycerol 3-phosphate) by esterifying an acyl-group to the sn-2 position of the glycerol backbone. PA is then transferred to the inner mitochondrial membrane to continue cardiolipin synthesis. Fourth, magnesium-dependent phosphatidate cytidylyltransferase catalyzes the conversion of PA into CDP-diacylglycerol. Fifth, CDP-diacylglycerol--glycerol-3-phosphate 3-phosphatidyltransferase synthesizes phosphatidylglycerophosphate (PGP). Sixth, phosphatidylglycerophosphatase and protein-tyrosine phosphatase dephosphorylates PGP to form phosphatidylglycerol (PG). Last, cardiolipin synthase catalyzes the synthesis of cardiolipin by transferring a phosphatidyl group from a second CDP-diacylglycerol to PG. It requires a divalent metal cation cofactor.

References
PMID 3027100, PMID 3755721, PMID 3015943, PMID 1721057, PMID 16682971, PMID 16141072